One subsystem of Lactobacillus odoratitofui DSM 19909 = JCM 15043 (Tjmoutinho/Lactobacillus), a genome-scale metabolic model of Secundilactobacillus odoratitofui DSM 19909 = JCM 15043: 51 reactions and 44 genes.
The model file names no subsystems; reactions are grouped by the subsystem or pathway that their identifiers have in BiGG, VMH, KEGG or MetaCyc, so a group may be only a fragment of its pathway.

- H2O + ATP -> ADP + Phosphate + H+ in the cytosol. ATP phosphohydrolase (protein-secreting) (EC 3.6.1.15, 3.6.1.3, 3.6.1.5), encoded by 1423776_._4_._peg_._1922 or 1423776_._4_._peg_._2425.
- Phosphate + Inosine <-> HYXN + Ribose 1-phosphate in the cytosol. inosine:phosphate alpha-D-ribosyltransferase (EC 2.4.2.1, 2.4.2.15), encoded by 1423776_._4_._peg_._197.
- PRPP + HYXN -> PPi + H+ + IMP in the cytosol. IMP:diphosphate phospho-D-ribosyltransferase (EC 2.4.2.8), encoded by 1423776_._4_._peg_._2368.
- GTP + L-Aspartate + IMP -> Phosphate + GDP + 2 H+ + Adenylosuccinate in the cytosol. IMP:L-aspartate ligase (GDP-forming) (EC 6.3.4.4), encoded by 1423776_._4_._peg_._495.
- Adenylosuccinate <-> AMP + Fumarate in the cytosol. N6-(1,2-dicarboxyethyl)AMP AMP-lyase (fumarate-forming) (EC 4.3.2.2), encoded by 1423776_._4_._peg_._496 or 1423776_._4_._peg_._496.
- SAICAR <-> H+ + Fumarate + AICAR in the cytosol. 1-(5'-Phosphoribosyl)-5-amino-4-(N-succinocarboxamide)-imidazole AMP-lyase (EC 4.3.2.2), encoded by 1423776_._4_._peg_._496 or 1423776_._4_._peg_._496.
- 10-Formyltetrahydrofolate + AICAR <-> Tetrahydrofolate + FAICAR in the cytosol. 10-Formyltetrahydrofolate:5'-phosphoribosyl-5-amino-4-imidazolecarboxamide formyltransferase (EC 2.1.2.3), encoded by 1423776_._4_._peg_._696 and 1423776_._4_._peg_._696.
- 10-Formyltetrahydrofolate + GAR <-> H+ + Tetrahydrofolate + N-Formyl-GAR in the cytosol. 10-Formyltetrahydrofolate:5'-phosphoribosylglycinamide formyltransferase (EC 2.1.2.2), encoded by 1423776_._4_._peg_._695 or 1423776_._4_._peg_._695.
- H2O + ATP + L-Glutamine + N-Formyl-GAR -> ADP + Phosphate + L-Glutamate + H+ + 5'-Phosphoribosylformylglycinamidine in the cytosol. 5'-Phosphoribosylformylglycinamide:L-glutamine amido-ligase (ADP-forming) (EC 6.3.5.3), encoded by 1423776_._4_._peg_._690 and 1423776_._4_._peg_._691 and 1423776_._4_._peg_._692.
- ATP + 5'-Phosphoribosylformylglycinamidine <-> ADP + Phosphate + H+ + AIR in the cytosol. 2-(Formamido)-N1-(5-phosphoribosyl)acetamidine cyclo-ligase (ADP-forming) (EC 6.3.3.1), encoded by 1423776_._4_._peg_._694 or 1423776_._4_._peg_._694.
- H2O + IMP <-> FAICAR in the cytosol. IMP 1,2-hydrolase (decyclizing) (EC 2.1.2.3, 3.5.4.10), encoded by 1423776_._4_._peg_._696 and 1423776_._4_._peg_._696.
- H2O + NAD + IMP <-> NADH + H+ + XMP in the cytosol. IMP:NAD+ oxidoreductase (EC 1.1.1.205), encoded by 1423776_._4_._peg_._386.
- H2O + Inosine <-> D-Ribose + HYXN in the cytosol. Inosine ribohydrolase (EC 3.2.2.1, 3.2.2.2, 3.2.2.8), encoded by 1423776_._4_._peg_._1866 or 1423776_._4_._peg_._253.
- H2O + Adenosine <-> D-Ribose + Adenine in the cytosol. Adenosine ribohydrolase (EC 3.2.2.1, 3.2.2.7, 3.2.2.8), encoded by 1423776_._4_._peg_._1866 or 1423776_._4_._peg_._253.
- H2O + Xanthosine <-> D-Ribose + XAN in the cytosol. Xanthosine ribohydrolase (EC 3.2.2.1, 3.2.2.8), encoded by 1423776_._4_._peg_._1866 or 1423776_._4_._peg_._253.
- H2O + Guanosine <-> D-Ribose + Guanine in the cytosol. Guanosine ribohydrolase (EC 3.2.2.1, 3.2.2.8), encoded by 1423776_._4_._peg_._1866 or 1423776_._4_._peg_._253.
- Phosphate + Guanosine <-> Guanine + Ribose 1-phosphate in the cytosol. guanosine:phosphate alpha-D-ribosyltransferase (EC 2.4.2.1, 2.4.2.15), encoded by 1423776_._4_._peg_._197.
- PRPP + Guanine -> PPi + H+ + GMP in the cytosol. GMP:diphosphate 5-phospho-alpha-D-ribosyltransferase (EC 2.4.2.22, 2.4.2.7, 2.4.2.8), encoded by 1423776_._4_._peg_._2368.
- NADPH + 2 H+ + GMP -> NADP + NH3 + IMP in the cytosol. inosine-5'-phosphate:NADP+ oxidoreductase (aminating) (EC 1.6.6.8, 1.7.1.7), encoded by 1423776_._4_._peg_._494.
- ATP + H+ + GMP <-> ADP + GDP in the cytosol. ATP:GMP phosphotransferase (EC 2.7.4.8), encoded by 1423776_._4_._peg_._981 or 1423776_._4_._peg_._981.
- Phosphate + Deoxyguanosine <-> Guanine + deoxyribose-1-phosphate in the cytosol. Deoxyguanosine:orthophosphate ribosyltransferase (EC 2.4.2.1, 2.4.2.4), encoded by 1423776_._4_._peg_._197.
- H2O + H+ + Guanine -> NH3 + XAN in the cytosol. Guanine aminohydrolase (EC 3.5.4.3), encoded by 1423776_._4_._peg_._1562.
- PRPP + XAN -> PPi + H+ + XMP in the cytosol. XMP:pyrophosphate phosphoribosyltransferase (EC 2.4.2.22, 2.4.2.8), encoded by 1423776_._4_._peg_._2368 or 1423776_._4_._peg_._2071.
- Phosphate + Xanthosine <-> XAN + Ribose 1-phosphate in the cytosol. Xanthosine:orthophosphate ribosyltransferase (EC 2.4.2.-, 2.4.2.1), encoded by 1423776_._4_._peg_._197.
- Phosphate + Adenosine <-> Adenine + Ribose 1-phosphate in the cytosol. Adenosine:phosphate alpha-D-ribosyltransferase (EC 2.4.2.1), encoded by 1423776_._4_._peg_._197.
- PRPP + Adenine -> PPi + AMP + H+ in the cytosol. AMP:diphosphate phospho-D-ribosyltransferase (EC 2.4.2.7, 2.4.2.8), encoded by 1423776_._4_._peg_._1210.
- Phosphate + Deoxyadenosine <-> Adenine + deoxyribose-1-phosphate in the cytosol. Deoxyadenosine:orthophosphate ribosyltransferase (EC 2.4.2.1), encoded by 1423776_._4_._peg_._197.
- Phosphate + Deoxyinosine <-> HYXN + deoxyribose-1-phosphate in the cytosol. Deoxyinosine:orthophosphate ribosyltransferase (EC 2.4.2.1, 2.4.2.4), encoded by 1423776_._4_._peg_._197.
- Phosphate + Urate-3-ribonucleoside <-> Urate + Ribose 1-phosphate in the cytosol. urate-3-ribonucleoside:phosphate D-ribosyltransferase (EC 2.4.2.16), encoded by 1423776_._4_._peg_._195.
- H2O + Guanosine 3',5'-bis(diphosphate) -> PPi + GDP in the cytosol. guanosine-3',5'-bis(diphosphate) 3'-diphosphohydrolase (EC 3.1.7.2), encoded by 1423776_._4_._peg_._1163.
- ATP + AMP + H+ <-> 2 ADP in the cytosol. ATP:AMP phosphotransferase (EC 2.7.4.3), encoded by 1423776_._4_._peg_._2011.
- GTP + trdrd -> H2O + dGTP + trdox in the cytosol. 2'-Deoxyguanosine 5'-triphosphate:oxydized-thioredoxin 2'-oxidoreductase (EC 1.17.4.2), encoded by 1423776_._4_._peg_._521.
- ATP + Deoxyguanosine <-> ADP + H+ + dGMP in the cytosol. ATP:deoxyguanosine 5'-phosphotransferase (EC 2.7.1.113), encoded by ((1423776_._4_._peg_._1977 or 1423776_._4_._peg_._703) and (1423776_._4_._peg_._1977 or 1423776_._4_._peg_._703)) or (1423776_._4_._peg_._1977 or 1423776_._4_._peg_._703).
- ATP + H+ + dGMP <-> ADP + dGDP in the cytosol. ATP:(d)GMP phosphotransferase (EC 2.7.4.12, 2.7.4.8), encoded by 1423776_._4_._peg_._981 or 1423776_._4_._peg_._981.
- H2O + L-Glutamine + PRPP -> PPi + L-Glutamate + H+ + 5-Phosphoribosylamine in the cytosol. 5-phosphoribosylamine:diphosphate phospho-alpha-D-ribosyltransferase (glutamate-amidating) (EC 2.4.2.14), encoded by 1423776_._4_._peg_._693 or 1423776_._4_._peg_._581.
- ATP + Glycine + 5-Phosphoribosylamine -> ADP + Phosphate + H+ + GAR in the cytosol. 5-Phospho-D-ribosylamine:glycine ligase (ADP-forming) (EC 6.3.4.13), encoded by 1423776_._4_._peg_._697.
- ATP + L-Aspartate + 5'-Phosphoribosyl-4-carboxy-5-aminoimidazole -> ADP + Phosphate + H+ + SAICAR in the cytosol. 1-(5-Phosphoribosyl)-5-amino-4-carboxyimidazole:L-aspartate ligase (ADP-forming) (EC 6.3.2.6), encoded by 1423776_._4_._peg_._689 or 1423776_._4_._peg_._694.
- H2O + ADPribose -> AMP + 2 H+ + ribose-5-phosphate in the cytosol. ADPribose ribophosphohydrolase (EC 3.6.1.-, 3.6.1.13, 3.6.1.21), encoded by 1423776_._4_._peg_._1289.
- H2O + Ureidoglycine <-> NH3 + Ureidoglycolate in the cytosol. Ureidoglycine aminohydrolase (EC 3.5.3.-, 3.5.3.26), encoded by 1423776_._4_._peg_._151 or 1423776_._4_._peg_._153.
- ATP + Deoxyadenosine <-> ADP + H+ + dAMP in the cytosol. ATP:deoxyadenosine 5'-phosphotransferase (EC 2.7.1.76), encoded by (1423776_._4_._peg_._1977 or 1423776_._4_._peg_._703) and (1423776_._4_._peg_._1977 or 1423776_._4_._peg_._703).
- ATP + H+ + dAMP <-> ADP + dADP in the cytosol. ATP:dAMP phosphotransferase (EC 2.7.4.11, 2.7.4.3), encoded by 1423776_._4_._peg_._2011.
- ADP + trdrd -> H2O + dADP + trdox in the cytosol. 2'-Deoxyadenosine 5'-diphosphate:oxidized-thioredoxin 2'-oxidoreductase (EC 1.17.4.1), encoded by 1423776_._4_._peg_._63 and 1423776_._4_._peg_._64 and 1423776_._4_._peg_._652.
- ATP + GTP <-> AMP + 2 H+ + Guanosine 5'-triphosphate,3'-diphosphate in the cytosol. ATP:GTP 3'-diphosphotransferase (EC 2.7.6.5), encoded by 1423776_._4_._peg_._1163 or (1423776_._4_._peg_._1315 or 1423776_._4_._peg_._1604).
- H2O + 2',3'-Cyclic AMP -> H+ + 3'-AMP in the cytosol. 2',3'-Cyclic AMP 3'-nucleotidohydrolase (EC 3.1.4.16), encoded by 1423776_._4_._peg_._562.
- H2O + 2',3'-Cyclic GMP -> H+ + Gp in the cytosol. 2',3'-Cyclic GMP 3'-nucleotidohydrolase (EC 3.1.4.16), encoded by 1423776_._4_._peg_._562.
- GDP + trdrd -> H2O + dGDP + trdox in the cytosol. 2'-Deoxyguanosine 5'-diphosphate:oxidized-thioredoxin 2'-oxidoreductase (EC 1.17.4.1), encoded by 1423776_._4_._peg_._63 and 1423776_._4_._peg_._64 and 1423776_._4_._peg_._652.
- ATP + CO2 + NH3 <-> ADP + 2 H+ + Carbamoylphosphate in the cytosol. ATP:carbamate phosphotransferase (EC 2.7.2.2), encoded by 1423776_._4_._peg_._1268 or 1423776_._4_._peg_._1271 or 1423776_._4_._peg_._152 or 1423776_._4_._peg_._1533.
- H2O + 5-Hydroxyisourate -> H+ + 5-Hydroxy-2-oxo-4-ureido-2,5-dihydro-1H-imidazole-5-carboxylate in the cytosol. 5-Hydroxyisourate amidohydrolase (EC 3.5.2.17), encoded by 1423776_._4_._peg_._1829.
- 5-Hydroxy-2-oxo-4-ureido-2,5-dihydro-1H-imidazole-5-carboxylate -> CO2 + (R)-Allantoin in the cytosol. rxn04457, no gene assigned.
- ATP + trdrd -> H2O + dATP + trdox in the cytosol. 2'-Deoxyadenosine 5'-triphosphate:oxydized-thioredoxin 2'-oxidoreductase (EC 1.17.4.2), encoded by 1423776_._4_._peg_._521.
- H2O + 2 H+ + 5-Ureido-4-imidazole carboxylate <-> CO2 + NH3 + 5-Amino-4-imidazole carboxylate in the cytosol. rxn03323 (EC 3.5.3.-), encoded by 1423776_._4_._peg_._151 or 1423776_._4_._peg_._153.

Subsystem: Purine metabolism